Inositol phosphate metabolism in Legionella lansingensis
Subsystem of 45067.5 (emmamglass/PATHGENN), a genome-scale metabolic model of Legionella lansingensis. It holds 4 reactions and 5 genes.
The model file names no subsystems; reactions are grouped by the subsystem or pathway that their identifiers have in BiGG, VMH, KEGG or MetaCyc, so a group may be only a fragment of its pathway.
The model names genes by KEGG entries, such as abat:CFX1CAM_0766. These are probably homologs, not this organism's own genes.

1. D-Chiro-Inositol:Nad+ Oxidoreductase, EC 1.1.1.18, 1.1.1.369
   (+)-chiro-inositol + NAD ⇌ (2R,3R,4S,5S,6R)-2,3,4,5,6-pentahydroxycyclohexanone + NADH + H+  (cytosol)
   Genes: abat:CFX1CAM_0766 or sdr:SCD_n02899

2. 1D-myo-Inositol 1-phosphate phosphohydrolase, EC 3.1.3.25
   Inositol 1-phosphate + H2O → Phosphate + L-Inositol  (cytosol)
   Genes: llg:44548918_00800

3. 1D-myo-Inositol 4-phosphate phosphohydrolase, EC 3.1.3.25
   Inositol 4-phosphate + H2O → Phosphate + L-Inositol  (cytosol)
   Genes: llg:44548918_00800

4. Myo-Inositol-Hexaphosphate 3-Phosphohydrolase, EC 3.1.3.62, 3.1.3.8
   Phytate + H2O ⇌ Inositol 1,2,4,5,6-pentakisphosphate + Phosphate  (cytosol)
   Genes: hao:PCC7418_2684 or acy:Anacy_4977